AGORA2 Enterococcus faecalis SF21520: Transport, extracellular (part 1 of 2)
Organism: Enterococcus faecalis SF21520
175 reactions and 179 genes.

reaction | equation | compartment | EC | gene rule | PMID
15DAPt: 1,5-Diaminopentane (cadaverine) export | 1,5-Diaminopentane [cytosol] => 1,5-Diaminopentane [extracellular space] | several | - | - | -
2OBUTt2r: 2-Oxobutanoate transport via proton symport, reversible | 2-Oxobutanoate [extracellular space] + H+ [extracellular space] <=> 2-Oxobutanoate [cytosol] + H+ [cytosol] | several | - | - | -
4ABZt2: 4-aminobenzoic acid transport via proton symport | 4-Aminobenzoate [extracellular space] + H+ [extracellular space] => 4-Aminobenzoate [cytosol] + H+ [cytosol] | several | - | - | -
5FURAt: 5-Fluorouracil transport via Faciliated Diffusion | 5-Fluorouracil [extracellular space] <=> 5-Fluorouracil [cytosol] | several | - | - | -
ACALDt: Acetaldehyde Reversible Transport | Acetaldehyde [extracellular space] <=> Acetaldehyde [cytosol] | several | - | - | -
ACGAMt2: N-acetylglucosamine transport via proton symport irreversible | N-acetyl-D-glucosamine [extracellular space] + H+ [extracellular space] => N-acetyl-D-glucosamine [cytosol] + H+ [cytosol] | several | - | - | -
ACGApts: N-Acetyl-D-glucosamine transport via PEP:Pyr PTS | N-acetyl-D-glucosamine [extracellular space] + Phosphoenolpyruvate [cytosol] => N-acetyl-D-glucosamine 6-phosphate(2-) [cytosol] + Pyruvate [cytosol] | several | 2.7.1.69 | (WQ3_RS07085 or WQ3_RS11885 or WQ3_RS07090) and (WQ3_RS07085 or WQ3_RS11885 or WQ3_RS07090) and unknown gene and WQ3_RS07955 | -
PYRt2r: Transport of Pyruvate Reversible via Proton Symport | H+ [extracellular space] + Pyruvate [extracellular space] <=> H+ [cytosol] + Pyruvate [cytosol] | several | - | - | -
ACTNdiff: R acetoin diffusion | (R)-Acetoin [extracellular space] <=> (R)-Acetoin [cytosol] | several | - | - | -
ACtr: acetate transporter | Acetate [extracellular space] <=> Acetate [cytosol] | several | - | - | -
ADEt2: adenine transport in via proton symport | Adenine [extracellular space] + H+ [extracellular space] => Adenine [cytosol] + H+ [cytosol] | several | - | - | -
ADNCNT3tc: Adenosine Transport Cnt3 | Adenosine [extracellular space] + H+ [extracellular space] <=> Adenosine [cytosol] + H+ [cytosol] | several | - | - | -
ADOCBLabc: Adenosylcobalamin transport via ABC system | Adenosylcobalamin [extracellular space] + ATP [cytosol] + H2O [cytosol] => Adenosylcobalamin [cytosol] + ADP [cytosol] + H+ [cytosol] + phosphate [cytosol] | several | - | 1169313.3.1583_56.peg | -
ALAASPabc: L-alanyl-L-aspartate transport via ABC system | L-alanyl-L-aspartate [extracellular space] + ATP [cytosol] + H2O [cytosol] => ADP [cytosol] + L-alanyl-L-aspartate [cytosol] + H+ [cytosol] + phosphate [cytosol] | several | - | (WQ3_RS08885 or WQ3_RS18850) or (WQ3_RS08875 or WQ3_RS18840) or (WQ3_RS18855 or WQ3_RS08880) or (WQ3_RS16635 or WQ3_RS18525 or WQ3_RS13185 or WQ3_RS08860 or WQ3_RS18715 or WQ3_RS18835 or WQ3_RS09685 or WQ3_RS05740 or WQ3_RS11875 or WQ3_RS04440 or WQ3_RS08405) | -
ALAGLNabc: L-alanyl-L-glutamine transport via ABC system | L-alanyl-L-glutamine [extracellular space] + ATP [cytosol] + H2O [cytosol] => ADP [cytosol] + L-alanyl-L-glutamine [cytosol] + H+ [cytosol] + phosphate [cytosol] | several | - | (WQ3_RS08885 or WQ3_RS18850) or (WQ3_RS08875 or WQ3_RS18840) or (WQ3_RS08880 or WQ3_RS18855) or (WQ3_RS18835 or WQ3_RS18715 or WQ3_RS05740 or WQ3_RS09685 or WQ3_RS11875 or WQ3_RS04440 or WQ3_RS08405 or WQ3_RS16635 or WQ3_RS18525 or WQ3_RS08860 or WQ3_RS13185) | -
ALAGLUabc: L-alanyl-L-glutamate transport via ABC system | L-alanyl-L-glutamate [extracellular space] + ATP [cytosol] + H2O [cytosol] => ADP [cytosol] + L-alanyl-L-glutamate [cytosol] + H+ [cytosol] + phosphate [cytosol] | several | - | (WQ3_RS08885 or WQ3_RS18850) or (WQ3_RS08875 or WQ3_RS18840) or (WQ3_RS08880 or WQ3_RS18855) or (WQ3_RS11875 or WQ3_RS08405 or WQ3_RS04440 or WQ3_RS18835 or WQ3_RS18715 or WQ3_RS09685 or WQ3_RS05740 or WQ3_RS18525 or WQ3_RS08860 or WQ3_RS13185 or WQ3_RS16635) | -
ALAGLYabc: L-alanylglycine transport via ABC system | L-alanylglycine [extracellular space] + ATP [cytosol] + H2O [cytosol] => ADP [cytosol] + L-alanylglycine [cytosol] + H+ [cytosol] + phosphate [cytosol] | several | - | (WQ3_RS08885 or WQ3_RS18850) or (WQ3_RS18840 or WQ3_RS08875) or (WQ3_RS08880 or WQ3_RS18855) or (WQ3_RS16635 or WQ3_RS18525 or WQ3_RS08860 or WQ3_RS13185 or WQ3_RS18715 or WQ3_RS18835 or WQ3_RS09685 or WQ3_RS05740 or WQ3_RS11875 or WQ3_RS08405 or WQ3_RS04440) | -
ALAHISabc: L-alanyl-L-histidine transport via ABC system | L-alanyl-L-histidine [extracellular space] + ATP [cytosol] + H2O [cytosol] => ADP [cytosol] + L-alanyl-L-histidine [cytosol] + H+ [cytosol] + phosphate [cytosol] | several | - | (WQ3_RS08885 or WQ3_RS18850) or (WQ3_RS08875 or WQ3_RS18840) or (WQ3_RS18855 or WQ3_RS08880) or (WQ3_RS09685 or WQ3_RS05740 or WQ3_RS18835 or WQ3_RS18715 or WQ3_RS08405 or WQ3_RS04440 or WQ3_RS11875 or WQ3_RS16635 or WQ3_RS13185 or WQ3_RS08860 or WQ3_RS18525) | -
ALALEUabc: L-alanyl-L-leucine transport via ABC system | L-alanyl-L-leucine [extracellular space] + ATP [cytosol] + H2O [cytosol] => ADP [cytosol] + L-alanyl-L-leucine [cytosol] + H+ [cytosol] + phosphate [cytosol] | several | - | (WQ3_RS18850 or WQ3_RS08885) or (WQ3_RS08875 or WQ3_RS18840) or (WQ3_RS18855 or WQ3_RS08880) or (WQ3_RS11875 or WQ3_RS04440 or WQ3_RS08405 or WQ3_RS18715 or WQ3_RS18835 or WQ3_RS05740 or WQ3_RS09685 or WQ3_RS18525 or WQ3_RS13185 or WQ3_RS08860 or WQ3_RS16635) | -
ALAPAT4te: Transport of Alanine via Pat4 | L-alanine [extracellular space] <=> L-alanine [cytosol] | several | - | 1169313.3.1065.peg | -
ALATHRabc: L-alanyl-L-threonine transport via ABC system | L-alanyl-L-threonine [extracellular space] + ATP [cytosol] + H2O [cytosol] => ADP [cytosol] + L-alanyl-L-threonine [cytosol] + H+ [cytosol] + phosphate [cytosol] | several | - | (WQ3_RS08885 or WQ3_RS18850) or (WQ3_RS08875 or WQ3_RS18840) or (WQ3_RS18855 or WQ3_RS08880) or (WQ3_RS11875 or WQ3_RS04440 or WQ3_RS08405 or WQ3_RS18715 or WQ3_RS18835 or WQ3_RS09685 or WQ3_RS05740 or WQ3_RS18525 or WQ3_RS13185 or WQ3_RS08860 or WQ3_RS16635) | -
ALLTNt2r: Allatoin transport in via proton symport | Allantoin [extracellular space] + H+ [extracellular space] <=> Allantoin [cytosol] + H+ [cytosol] | several | - | WQ3_RS19675 or WQ3_RS18325 | -
ARBTpts: arbutin transport via PEP:Pyr PTS | Arbutin [extracellular space] + Phosphoenolpyruvate [cytosol] => Arbutin 6-phosphate [cytosol] + Pyruvate [cytosol] | several | - | WQ3_RS07955 and (WQ3_RS16055 or WQ3_RS12315 or WQ3_RS06170) and (WQ3_RS16055 or WQ3_RS12315 or WQ3_RS06170) and (WQ3_RS16055 or WQ3_RS12315 or WQ3_RS06170) and unknown gene | -
ARBabc: L-arabinose transport via ABC system | L-arabinose [extracellular space] + ATP [cytosol] + H2O [cytosol] => ADP [cytosol] + L-arabinose [cytosol] + H+ [cytosol] + phosphate [cytosol] | several | 3.6.3.17 | (WQ3_RS14675 and WQ3_RS14670 and WQ3_RS14680) or WQ3_RS09015 | -
ARGabc: L-arginine transport via ABC system | L-arginine [extracellular space] + ATP [cytosol] + H2O [cytosol] => ADP [cytosol] + L-arginine [cytosol] + H+ [cytosol] + phosphate [cytosol] | several | 3.6.3.21 | 1169313.3.249_30.peg or 1169313.3.863_30.peg | -
r1667: Y+Lat2 Utilized Transport | L-arginine [extracellular space] + Ornithine [cytosol] <=> L-arginine [cytosol] + Ornithine [extracellular space] | several | - | 1169313.3.145.peg | -
ARGt2: L arginine transport in via proton symport | L-arginine [extracellular space] + H+ [extracellular space] => L-arginine [cytosol] + H+ [cytosol] | several | - | - | -
ARSENBabc: arsenobetaine transport in via ABC system | Arsenobetaine [extracellular space] + ATP [cytosol] + H2O [cytosol] => ADP [cytosol] + Arsenobetaine [cytosol] + H+ [cytosol] + phosphate [cytosol] | several | - | WQ3_RS16250 and WQ3_RS16245 and WQ3_RS16250 | -
ASNt2r: L-asparagine reversible transport via proton symport | L-asparagine [extracellular space] + H+ [extracellular space] <=> L-asparagine [cytosol] + H+ [cytosol] | several | - | - | -
ASPt2r: L-aspartate reversible transport via proton symport | L-aspartate [extracellular space] + H+ [extracellular space] <=> L-aspartate [cytosol] + H+ [cytosol] | several | - | - | -
CAt4i: Calcium transport via proton antiport, irreversible | calcium(2+) [extracellular space] + H+ [cytosol] => calcium(2+) [cytosol] + H+ [extracellular space] | several | - | - | -
CBL1abc: Cob(1)alamin transport via ABC system | ATP [cytosol] + Cob(I)alamin [extracellular space] + H2O [cytosol] => ADP [cytosol] + Cob(I)alamin [cytosol] + H+ [cytosol] + phosphate [cytosol] | several | 3.6.3.33 | WQ3_RS12470 and WQ3_RS12460 and WQ3_RS12465 and unknown gene | -
CBL2abc: Cob(II)alamin transport via ABC system | ATP [cytosol] + Cob(II)alamin [extracellular space] + H2O [cytosol] => ADP [cytosol] + Cob(II)alamin [cytosol] + H+ [cytosol] + phosphate [cytosol] | several | - | WQ3_RS12465 and WQ3_RS12460 and WQ3_RS12470 | -
CD2abc1: cadmium transport out via ABC system | ATP [cytosol] + Cadmium [cytosol] + H2O [cytosol] => ADP [cytosol] + Cadmium [extracellular space] + H+ [cytosol] + phosphate [cytosol] | several | 3.6.3.3, 3.6.3.46 | WQ3_RS08705 or WQ3_RS16175 or WQ3_RS08180 or WQ3_RS11335 | -
CELBpts: cellobiose transport via PEPPyr PTS | cellobiose [extracellular space] + Phosphoenolpyruvate [cytosol] => 6-Phospho-beta-D-glucosyl-(1,4)-D-glucose [cytosol] + Pyruvate [cytosol] | several | - | (WQ3_RS09400 and (WQ3_RS09375 or WQ3_RS06275 or WQ3_RS14840 or WQ3_RS11945 or WQ3_RS08530 or WQ3_RS13460 or WQ3_RS10160 or WQ3_RS09405)) or (WQ3_RS09370 or WQ3_RS10155 or WQ3_RS13080 or WQ3_RS09395) | -
CGLYabc: L-cysteinylglycine transport via ABC system | ATP [cytosol] + L-cysteinylglycine [extracellular space] + H2O [cytosol] => ADP [cytosol] + L-cysteinylglycine [cytosol] + H+ [cytosol] + phosphate [cytosol] | several | - | (WQ3_RS18850 or WQ3_RS08885) or (WQ3_RS08875 or WQ3_RS18840) or (WQ3_RS08880 or WQ3_RS18855) or (WQ3_RS18715 or WQ3_RS18835 or WQ3_RS09685 or WQ3_RS05740 or WQ3_RS11875 or WQ3_RS08405 or WQ3_RS04440 or WQ3_RS16635 or WQ3_RS18525 or WQ3_RS13185 or WQ3_RS08860) | -
CHLabc: choline transport via ABC system | ATP [cytosol] + Choline [extracellular space] + H2O [cytosol] => ADP [cytosol] + Choline [cytosol] + H+ [cytosol] + phosphate [cytosol] | several | - | WQ3_RS08670 and WQ3_RS08665 and WQ3_RS08655 and WQ3_RS08660 | -
CHOLabc: Choline ABC transport | ATP [cytosol] + Choline sulfate [extracellular space] + H2O [cytosol] => ADP [cytosol] + Choline sulfate [cytosol] + H+ [cytosol] + phosphate [cytosol] | several | - | WQ3_RS08665 and WQ3_RS08655 and WQ3_RS08660 and WQ3_RS08670 | -
CITt2: citrate transport in via proton symport | Citrate [extracellular space] + H+ [extracellular space] => Citrate [cytosol] + H+ [cytosol] | several | - | - | -
CO2t: CO2 Transporter via Diffusion | CO2 [extracellular space] <=> CO2 [cytosol] | several | - | - | -
COBALTt5: cobalt transport in/out via permease (no H+) | Co2+ [cytosol] <=> Co2+ [extracellular space] | several | - | WQ3_RS09245 | -
CRNabc: L-carnitine transport via ABC system | ATP [cytosol] + L-Carnitine [extracellular space] + H2O [cytosol] => ADP [cytosol] + L-Carnitine [cytosol] + H+ [cytosol] + phosphate [cytosol] | several | - | WQ3_RS08665 and WQ3_RS08655 and WQ3_RS08660 and WQ3_RS08670 | -
CSNt2: cytosine transport in via proton symport | cytosine [extracellular space] + H+ [extracellular space] => cytosine [cytosol] + H+ [cytosol] | several | - | WQ3_RS19675 | -
CTBTabc: Crotono-betaine ABC transport | ATP [cytosol] + crotonobetaine [extracellular space] + H2O [cytosol] => ADP [cytosol] + crotonobetaine [cytosol] + H+ [cytosol] + phosphate [cytosol] | several | - | WQ3_RS16250 and WQ3_RS16245 and WQ3_RS16250 | -
CYSt2r: L-cysteine reversible transport via proton symport | L-cysteine [extracellular space] + H+ [extracellular space] <=> L-cysteine [cytosol] + H+ [cytosol] | several | - | - | -
DFDCYTDabc: Gemcitabine (2,2-difluorodeoxycytidine) Purine nucleoside ABC transporter | ATP [cytosol] + Gemcitabine [extracellular space] + H2O [cytosol] => ADP [cytosol] + Gemcitabine [cytosol] + H+ [cytosol] + phosphate [cytosol] | several | - | 1169313.3.185_22.peg or 1169313.3.186_22.peg or 1169313.3.187_23.peg or 1169313.3.188_24.peg or 1169313.3.189_25.peg | -
DFDURIte: 2,2-Difluorodeoxyuridine export | 2,2-Difluorodeoxyuridine [cytosol] => 2,2-Difluorodeoxyuridine [extracellular space] | several | - | 1169313.3.185_22.peg or 1169313.3.186_22.peg or 1169313.3.187_23.peg or 1169313.3.188_24.peg or 1169313.3.189_25.peg | -
DOPA34DHPHEt: L-Dopa/Dopamine antiport | L-dopa [extracellular space] + Dopamine [cytosol] <=> L-dopa [cytosol] + Dopamine [extracellular space] | several | - | 1169313.3.611.peg | -
DOPA34DHPHEt6: L-Dopa/Dopamine antiport via Na+ and proton | L-dopa [extracellular space] + Dopamine [cytosol] + H+ [cytosol] + Sodium [extracellular space] <=> L-dopa [cytosol] + Dopamine [extracellular space] + H+ [extracellular space] + Sodium [cytosol] | several | - | 1169313.3.612.peg | -
DRIBabc: Deoxyribose transport via ABC system | ATP [cytosol] + 2-deoxy-D-ribose [extracellular space] + H2O [cytosol] => ADP [cytosol] + 2-deoxy-D-ribose [cytosol] + H+ [cytosol] + phosphate [cytosol] | several | - | unknown genes and WQ3_RS18140 and unknown gene | -
D_LACt2: D-Lactate Transport via Proton Symport | H+ [extracellular space] + D-lactate [extracellular space] <=> H+ [cytosol] + D-lactate [cytosol] | several | - | - | -
ETHAt2: Ethanolamine transport in via proton symport | Ethanolamine [extracellular space] + H+ [extracellular space] => Ethanolamine [cytosol] + H+ [cytosol] | several | - | WQ3_RS12370 | -
ETOHt2r: ethanol reversible transport via proton symport | Ethanol [extracellular space] + H+ [extracellular space] <=> Ethanol [cytosol] + H+ [cytosol] | several | - | - | -
FCSNt: 5-fluorocytosine transport via Faciliated Diffusion | 5-Fluorocytosine [extracellular space] <=> 5-Fluorocytosine [cytosol] | several | - | - | -
FE2abc: iron (II) transport via ABC system | ATP [cytosol] + Fe2+ [extracellular space] + H2O [cytosol] => ADP [cytosol] + Fe2+ [cytosol] + H+ [cytosol] + phosphate [cytosol] | several | - | WQ3_RS06880 | -
FE3abc: iron (III) transport via ABC system | ATP [cytosol] + Fe3+ [extracellular space] + H2O [cytosol] => ADP [cytosol] + Fe3+ [cytosol] + H+ [cytosol] + phosphate [cytosol] | several | 3.6.3.30 | - | -
FECRMabc: Ferrichrome transport via ABC module | ATP [cytosol] + Ferrichrome [extracellular space] + H2O [cytosol] => ADP [cytosol] + Ferrichrome [cytosol] + H+ [cytosol] + phosphate [cytosol] | several | - | (WQ3_RS18725 and WQ3_RS18720 and (WQ3_RS18735 or WQ3_RS18730)) or (unknown gene and WQ3_RS04900 and unknown genes | -
FOLABCCte: Folate Transport by ABCa11 | ATP [cytosol] + Folate [cytosol] + H2O [cytosol] => ADP [cytosol] + Folate [extracellular space] + H+ [cytosol] + phosphate [cytosol] | several | - | 1169313.3.908_25.peg | -
FOLte: Folate secretion | Folate [cytosol] => Folate [extracellular space] | several | - | - | -
FORt2r: formate transport in via proton symport | Formate [extracellular space] + H+ [extracellular space] <=> Formate [cytosol] + H+ [cytosol] | several | - | WQ3_RS18665 or WQ3_RS11265 | -
FRUpts: D-fructose transport via PEP:Pyr PTS | D-Fructose [extracellular space] + Phosphoenolpyruvate [cytosol] => D-Fructose 1-phosphate [cytosol] + Pyruvate [cytosol] | several | - | unknown gene and WQ3_RS07985 and WQ3_RS07985 and WQ3_RS07955 and WQ3_RS07985 | -
FRUt1r: Transport of D-Fructose via Uniport | D-Fructose [extracellular space] <=> D-Fructose [cytosol] | several | - | - | -
GALTpts: Galactitol transport via PEP:Pyr PTS | galactitol [extracellular space] + Phosphoenolpyruvate [cytosol] => Galactitol 1-phosphate [cytosol] + Pyruvate [cytosol] | several | - | unknown genes and WQ3_RS07955 and unknown genes | -
GALabc: D-galactose transport via ABC system | ATP [cytosol] + D-Galactose [extracellular space] + H2O [cytosol] => ADP [cytosol] + D-Galactose [cytosol] + H+ [cytosol] + phosphate [cytosol] | several | 3.6.3.17 | - | -
GALt1r: Galactose Transport (Uniport) | D-Galactose [extracellular space] <=> D-Galactose [cytosol] | several | - | - | -
GAMpts: D-glucosamine transport via PEP:Pyr PTS | D-Glucosamine [extracellular space] + Phosphoenolpyruvate [cytosol] => D-Glucosamine 6-phosphate [cytosol] + Pyruvate [cytosol] | several | - | unknown gene and WQ3_RS07955 | -
GBBTNabc: gbbtn[c] ABC transport | ATP [cytosol] + gamma-butyrobetaine [extracellular space] + H2O [cytosol] => ADP [cytosol] + gamma-butyrobetaine [cytosol] + H+ [cytosol] + phosphate [cytosol] | several | - | WQ3_RS16250 and WQ3_RS16245 and WQ3_RS16250 | -
GLCNt2r: D-gluconate transport via proton symport, reversible | D-gluconate [extracellular space] + H+ [extracellular space] <=> D-gluconate [cytosol] + H+ [cytosol] | several | - | - | -
GLCabc: D-glucose transport via ABC system | ATP [cytosol] + D-glucose [extracellular space] + H2O [cytosol] => ADP [cytosol] + D-glucose [cytosol] + H+ [cytosol] + phosphate [cytosol] | several | 3.6.3.17 | (WQ3_RS14675 and WQ3_RS14670 and WQ3_RS14680) or WQ3_RS09015 | -
GLCpts: D-glucose transport via PEP:Pyr PTS | D-glucose [extracellular space] + Phosphoenolpyruvate [cytosol] => D-Glucose 6-phosphate [cytosol] + Pyruvate [cytosol] | several | - | unknown genes and WQ3_RS15450) or (WQ3_RS15450 and unknown genes and WQ3_RS07955) or ((WQ3_RS04275 or WQ3_RS09110) and (WQ3_RS09110 or WQ3_RS04275)) | -
GLNabc: L-glutamine transport via ABC system | ATP [cytosol] + L-glutamine [extracellular space] + H2O [cytosol] => ADP [cytosol] + L-glutamine [cytosol] + H+ [cytosol] + phosphate [cytosol] | several | 3.6.3.21 | 1169313.3.1615_24.peg | -
GLUt2r: L-glutamate transport via proton symport, reversible | L-glutamate [extracellular space] + H+ [extracellular space] <=> L-glutamate [cytosol] + H+ [cytosol] | several | - | WQ3_RS06460 | -
GLYASNabc: Glycyl-L-asparagine transport via ABC system | ATP [cytosol] + Glycyl-L-asparagine [extracellular space] + H2O [cytosol] => ADP [cytosol] + Glycyl-L-asparagine [cytosol] + H+ [cytosol] + phosphate [cytosol] | several | - | (WQ3_RS08885 or WQ3_RS18850) or (WQ3_RS18840 or WQ3_RS08875) or (WQ3_RS08880 or WQ3_RS18855) or (WQ3_RS16635 or WQ3_RS18525 or WQ3_RS08860 or WQ3_RS13185 or WQ3_RS18715 or WQ3_RS18835 or WQ3_RS05740 or WQ3_RS09685 or WQ3_RS11875 or WQ3_RS08405 or WQ3_RS04440) | -
GLYASPabc: Glycyl-L-aspartate transport via ABC system | ATP [cytosol] + Glycyl-L-aspartate [extracellular space] + H2O [cytosol] => ADP [cytosol] + Glycyl-L-aspartate [cytosol] + H+ [cytosol] + phosphate [cytosol] | several | - | (WQ3_RS08885 or WQ3_RS18850) or (WQ3_RS08875 or WQ3_RS18840) or (WQ3_RS18855 or WQ3_RS08880) or (WQ3_RS18835 or WQ3_RS18715 or WQ3_RS09685 or WQ3_RS05740 or WQ3_RS11875 or WQ3_RS04440 or WQ3_RS08405 or WQ3_RS16635 or WQ3_RS18525 or WQ3_RS13185 or WQ3_RS08860) | -
GLYBabc: Glycine betaine transport via ABC system | ATP [cytosol] + glycine betaine [extracellular space] + H2O [cytosol] => ADP [cytosol] + glycine betaine [cytosol] + H+ [cytosol] + phosphate [cytosol] | several | - | (WQ3_RS16250 and WQ3_RS16250 and WQ3_RS16245) or WQ3_RS07775 or WQ3_RS07780 or WQ3_RS16245 | -
GLYCYSabc: Gly-Cys ABC transporter | ATP [cytosol] + Gly-Cys [extracellular space] + H2O [cytosol] => ADP [cytosol] + Gly-Cys [cytosol] + H+ [cytosol] + phosphate [cytosol] | several | - | (WQ3_RS08885 or WQ3_RS18850) or (WQ3_RS08875 or WQ3_RS18840) or (WQ3_RS18855 or WQ3_RS08880) or (WQ3_RS05740 or WQ3_RS09685 or WQ3_RS18835 or WQ3_RS18715 or WQ3_RS08405 or WQ3_RS04440 or WQ3_RS11875 or WQ3_RS16635 or WQ3_RS13185 or WQ3_RS08860 or WQ3_RS18525) | -
GLYCt: Glycerol Transport via Channel | Glycerol [cytosol] <=> Glycerol [extracellular space] | several | - | WQ3_RS13835 or WQ3_RS13350 | -
GLYGLNabc: Glycyl-L-glutamine transport via ABC system | ATP [cytosol] + Glycyl-L-glutamine [extracellular space] + H2O [cytosol] => ADP [cytosol] + Glycyl-L-glutamine [cytosol] + H+ [cytosol] + phosphate [cytosol] | several | - | (WQ3_RS08885 or WQ3_RS18850) or (WQ3_RS08875 or WQ3_RS18840) or (WQ3_RS08880 or WQ3_RS18855) or (WQ3_RS11875 or WQ3_RS04440 or WQ3_RS08405 or WQ3_RS18715 or WQ3_RS18835 or WQ3_RS05740 or WQ3_RS09685 or WQ3_RS18525 or WQ3_RS08860 or WQ3_RS13185 or WQ3_RS16635) | -
GLYGLUabc: Glycyl-L-glutamate transport via ABC system | ATP [cytosol] + Glycyl-L-glutamate [extracellular space] + H2O [cytosol] => ADP [cytosol] + Glycyl-L-glutamate [cytosol] + H+ [cytosol] + phosphate [cytosol] | several | - | (WQ3_RS08885 or WQ3_RS18850) or (WQ3_RS18840 or WQ3_RS08875) or (WQ3_RS18855 or WQ3_RS08880) or (WQ3_RS08860 or WQ3_RS13185 or WQ3_RS18525 or WQ3_RS16635 or WQ3_RS04440 or WQ3_RS08405 or WQ3_RS11875 or WQ3_RS05740 or WQ3_RS09685 or WQ3_RS18835 or WQ3_RS18715) | -
GLYLEUPEPT1tc: Transport of Glycylleucine by the Apical Pept1 Amino Acid Transporters | Glycylleucine [extracellular space] + H+ [extracellular space] => Glycylleucine [cytosol] + H+ [cytosol] | several | - | (WQ3_RS18850 or WQ3_RS08885) or (WQ3_RS18840 or WQ3_RS08875) or (WQ3_RS18855 or WQ3_RS08880) or (WQ3_RS16635 or WQ3_RS13185 or WQ3_RS08860 or WQ3_RS18525 or WQ3_RS09685 or WQ3_RS05740 or WQ3_RS18835 or WQ3_RS18715 or WQ3_RS08405 or WQ3_RS04440 or WQ3_RS11875) | -
GLYMETabc: Glycyl-L-methionine transport via ABC system | ATP [cytosol] + Glycyl-L-methionine [extracellular space] + H2O [cytosol] => ADP [cytosol] + Glycyl-L-methionine [cytosol] + H+ [cytosol] + phosphate [cytosol] | several | - | (WQ3_RS18850 or WQ3_RS08885) or (WQ3_RS18840 or WQ3_RS08875) or (WQ3_RS18855 or WQ3_RS08880) or (WQ3_RS16635 or WQ3_RS18525 or WQ3_RS08860 or WQ3_RS13185 or WQ3_RS18835 or WQ3_RS18715 or WQ3_RS05740 or WQ3_RS09685 or WQ3_RS11875 or WQ3_RS08405 or WQ3_RS04440) | -